output_orthofinder_from_LF82 (PaulineGHG/aucomana): chitin derivatives degradation
Organism: an organism or community that the file does not name
3 reactions and 3 genes.

reaction | equation | compartment | EC | gene rule | PMID
glucosamine-6-phosphate deaminase | α-D-glucosamine 6-phosphate + H2O <-> β-D-fructofuranose 6-phosphate + ammonium | cytosol | - | ECIAI1_0656 | -
N-acetyl-D-glucosamine kinase | N-Acetyl-D-glucosamine + ATP -> N-acetyl-D-glucosamine 6-phosphate + H+ + ADP | cytosol | - | ECIAI1_1156 | -
N-acetylglucosamine-6-phosphate deacetylase | N-acetyl-D-glucosamine 6-phosphate + H2O -> D-glucosamine 6-phosphate + acetate | cytosol | - | ECIAI1_0655 | -

Genes: ECIAI1_0656, ECIAI1_1156, ECIAI1_0655